# Selenocompound metabolism - Methanosphaera sp. BMS
KEGG pathway metb00450
Organism: Methanosphaera sp. BMS (Prokaryotes > Archaea > Methanobacteriota > Methanosphaera)
Derived from the reference map by orthology, which does not show that the pathway is active here.
Only part of this genome's gene assignments is listed here.
Class: Metabolism > Metabolism of other amino acids

## Reactions
- L-Seryl-tRNA(Sec) + Selenophosphoric acid => L-Selenocysteinyl-tRNA(Sec). L-Seryl-tRNA(Sec) + Selenophosphoric acid <=> L-Selenocysteinyl-tRNA(Sec) + Orthophosphate (R08219, EC 2.9.1.1). Catalysed by L-seryl-tRNA(Ser) seleniumtransferase: AW729_02775.
- L-Selenocystathionine => Selenohomocysteine. L-Selenocystathionine + H2O <=> Selenohomocysteine + Ammonia + Pyruvate (R04941, EC 4.4.1.13). Catalysed by cysteine-S-conjugate beta-lyase: AW729_01940.
- Selenohomocysteine => L-Selenomethionine. Selenohomocysteine + 5-Methyltetrahydropteroyltri-L-glutamate <=> L-Selenomethionine + Tetrahydropteroyltri-L-glutamate (R09365, EC 2.1.1.14). Catalysed by 5-methyltetrahydropteroyltriglutamate--homocysteine methyltransferase: AW729_09555.
- L-Selenomethionine => Selenomethionyl-tRNA(Met). ATP + L-Selenomethionine + tRNA(Met) <=> AMP + Diphosphate + Selenomethionyl-tRNA(Met) (R04773, EC 6.1.1.10). Catalysed by methionyl-tRNA synthetase: AW729_06810.
- Selenite => Hydrogen selenide. Hydrogen selenide + 3 NADP+ + 3 H2O <=> Selenite + 3 NADPH + 5 H+ (R03596, EC 1.8.1.9). Catalysed by thioredoxin reductase (NADPH): AW729_08460.
- Methylselenic acid => Methaneselenol. 2 NADPH + 2 H+ + Methylselenic acid <=> 2 NADP+ + 2 H2O + Methaneselenol (R09372, EC 1.8.1.9). Catalysed by thioredoxin reductase (NADPH): AW729_08460.
